Linoleic acid metabolism in Acinetobacter baumannii TYTH-1
Subsystem of Path2Models BMID000000142674, a genome-scale metabolic model of Acinetobacter baumannii TYTH-1. It holds 2 reactions and 2 genes.
The model assigns no subsystems; reactions are grouped by the KEGG pathway of their KEGG reaction, so a group may be only a fragment of its pathway. Arrows are two-way because the pipeline did not curate directions.

reaction | equation | compartment | EC | gene rule | PMID
Linoleoyl-CoA,hydrogen-donor:oxygen oxidoreductase | 2 H2O + gamma-linolenate + an oxidized electron acceptor <-> AH2 + linoleate + dioxygen | intracellular | 1.14.19.-, 1.14.19.3 | M3Q_2969 | -
Phosphatidylcholine 2-acylhydrolase | linoleate + 1-acylglycerophosphocholine <-> a 1,2-diacyl-sn-glycero-3-phosphocholine + H2O | intracellular | 3.1.1.4 | M3Q_2377 | -